# Metabolic pathways - Chryseobacterium joostei (part 1 of 6)
KEGG pathway cjt01100
Organism: Chryseobacterium joostei (Prokaryotes > Bacteria > Bacteroidota > Chryseobacterium)
Genes are placed on KEGG's reference pathway by orthology. The organism may not use every step.
Class: Pathway map

## Fatty acid biosynthesis, elongation (module M00083, complete in this genome)
(1) Acetyl-[acyl-carrier protein] + Malonyl-[acyl-carrier protein] <=> Acetoacetyl-[acp]. Acetyl-[acyl-carrier protein] + Malonyl-[acyl-carrier protein] <=> Acetoacetyl-[acp] + CO2 + Acyl-carrier protein (R04355, EC 2.3.1.179, 2.3.1.41). Catalysed by 3-oxoacyl-[acyl-carrier-protein] synthase I: EG359_13135; 3-oxoacyl-[acyl-carrier-protein] synthase II: fabF (EG359_12115), EG359_13065, fabF (EG359_15730).
(2) Acetoacetyl-[acp] <=> (3R)-3-Hydroxybutanoyl-[acyl-carrier protein]. (3R)-3-Hydroxybutanoyl-[acyl-carrier protein] + NADP+ <=> Acetoacetyl-[acp] + NADPH + H+ (R04533, EC 1.1.1.100). Catalysed by 3-oxoacyl-[acyl-carrier protein] reductase: EG359_00665, EG359_06775, fabG (EG359_13140), fabG (EG359_14735).
(3) (3R)-3-Hydroxybutanoyl-[acyl-carrier protein] <=> But-2-enoyl-[acyl-carrier protein]. (3R)-3-Hydroxybutanoyl-[acyl-carrier protein] <=> But-2-enoyl-[acyl-carrier protein] + H2O (R04428, EC 4.2.1.59). Catalysed by 3-hydroxyacyl-[acyl-carrier-protein] dehydratase: EG359_13095; UDP-3-O-[3-hydroxymyristoyl] N-acetylglucosamine deacetylase / 3-hydroxyacyl-[acyl-carrier-protein] dehydratase: EG359_09310.
(4) But-2-enoyl-[acyl-carrier protein] <=> Butyryl-[acp]. Butyryl-[acp] + NAD+ <=> But-2-enoyl-[acyl-carrier protein] + NADH + H+ (R04429, EC 1.3.1.9). Catalysed by enoyl-[acyl-carrier protein] reductase I: EG359_01485; enoyl-[acyl-carrier protein] reductase II: EG359_20835. Alternatively: Butyryl-[acp] + NADP+ <=> But-2-enoyl-[acyl-carrier protein] + NADPH + H+ (R04430, EC 1.3.1.10). Catalysed by enoyl-[acyl-carrier protein] reductase I: EG359_01485.
(5) Butyryl-[acp] + Malonyl-[acyl-carrier protein] <=> 3-Oxohexanoyl-[acp]. Butyryl-[acp] + Malonyl-[acyl-carrier protein] <=> 3-Oxohexanoyl-[acp] + CO2 + Acyl-carrier protein (R04952, EC 2.3.1.179, 2.3.1.41). Catalysed by 3-oxoacyl-[acyl-carrier-protein] synthase I: EG359_13135; 3-oxoacyl-[acyl-carrier-protein] synthase II: fabF, EG359_13065.
(6) 3-Oxohexanoyl-[acp] <=> (3R)-3-Hydroxyhexanoyl-[acyl-carrier protein]. (3R)-3-Hydroxyhexanoyl-[acyl-carrier protein] + NADP+ <=> 3-Oxohexanoyl-[acp] + NADPH + H+ (R04953, EC 1.1.1.100). Catalysed by 3-oxoacyl-[acyl-carrier protein] reductase: EG359_00665, EG359_06775, fabG.
(7) (3R)-3-Hydroxyhexanoyl-[acyl-carrier protein] <=> trans-Hex-2-enoyl-[acp]. (3R)-3-Hydroxyhexanoyl-[acyl-carrier protein] <=> trans-Hex-2-enoyl-[acp] + H2O (R04954, EC 4.2.1.59). Catalysed by 3-hydroxyacyl-[acyl-carrier-protein] dehydratase: EG359_13095; UDP-3-O-[3-hydroxymyristoyl] N-acetylglucosamine deacetylase / 3-hydroxyacyl-[acyl-carrier-protein] dehydratase: EG359_09310.
(8) trans-Hex-2-enoyl-[acp] <=> Hexanoyl-[acp]. Hexanoyl-[acp] + NAD+ <=> trans-Hex-2-enoyl-[acp] + NADH + H+ (R04955, EC 1.3.1.9). Catalysed by enoyl-[acyl-carrier protein] reductase I: EG359_01485; enoyl-[acyl-carrier protein] reductase II: EG359_20835. Alternatively: Hexanoyl-[acp] + NADP+ <=> trans-Hex-2-enoyl-[acp] + NADPH + H+ (R04956, EC 1.3.1.10). Catalysed by enoyl-[acyl-carrier protein] reductase I: EG359_01485.
(9) Hexanoyl-[acp] + Malonyl-[acyl-carrier protein] <=> 3-Oxooctanoyl-[acp]. Hexanoyl-[acp] + Malonyl-[acyl-carrier protein] <=> 3-Oxooctanoyl-[acp] + CO2 + Acyl-carrier protein (R04957, EC 2.3.1.179, 2.3.1.41). Catalysed by 3-oxoacyl-[acyl-carrier-protein] synthase I: EG359_13135; 3-oxoacyl-[acyl-carrier-protein] synthase II: fabF, EG359_13065.
(10) 3-Oxooctanoyl-[acp] <=> (3R)-3-Hydroxyoctanoyl-[acyl-carrier protein]. (3R)-3-Hydroxyoctanoyl-[acyl-carrier protein] + NADP+ <=> 3-Oxooctanoyl-[acp] + NADPH + H+ (R04536, EC 1.1.1.100). Catalysed by 3-oxoacyl-[acyl-carrier protein] reductase: EG359_00665, EG359_06775, fabG.
(11) (3R)-3-Hydroxyoctanoyl-[acyl-carrier protein] <=> trans-Oct-2-enoyl-[acp]. (3R)-3-Hydroxyoctanoyl-[acyl-carrier protein] <=> trans-Oct-2-enoyl-[acp] + H2O (R04537, EC 4.2.1.59). Catalysed by 3-hydroxyacyl-[acyl-carrier-protein] dehydratase: EG359_13095; UDP-3-O-[3-hydroxymyristoyl] N-acetylglucosamine deacetylase / 3-hydroxyacyl-[acyl-carrier-protein] dehydratase: EG359_09310.
(12) trans-Oct-2-enoyl-[acp] <=> Octanoyl-[acp]. Octanoyl-[acp] + NAD+ <=> trans-Oct-2-enoyl-[acp] + NADH + H+ (R04958, EC 1.3.1.9). Catalysed by enoyl-[acyl-carrier protein] reductase I: EG359_01485; enoyl-[acyl-carrier protein] reductase II: EG359_20835. Alternatively: Octanoyl-[acp] + NADP+ <=> trans-Oct-2-enoyl-[acp] + NADPH + H+ (R04959, EC 1.3.1.10). Catalysed by enoyl-[acyl-carrier protein] reductase I: EG359_01485.
(13) Octanoyl-[acp] + Malonyl-[acyl-carrier protein] <=> 3-Oxodecanoyl-[acp]. Octanoyl-[acp] + Malonyl-[acyl-carrier protein] <=> 3-Oxodecanoyl-[acp] + CO2 + Acyl-carrier protein (R04960, EC 2.3.1.179, 2.3.1.41). Catalysed by 3-oxoacyl-[acyl-carrier-protein] synthase I: EG359_13135; 3-oxoacyl-[acyl-carrier-protein] synthase II: fabF, EG359_13065.
(14) 3-Oxodecanoyl-[acp] <=> (3R)-3-Hydroxydecanoyl-[acyl-carrier protein]. (3R)-3-Hydroxydecanoyl-[acyl-carrier protein] + NADP+ <=> 3-Oxodecanoyl-[acp] + NADPH (R04534, EC 1.1.1.100). Catalysed by 3-oxoacyl-[acyl-carrier protein] reductase: EG359_00665, EG359_06775, fabG.
(15) (3R)-3-Hydroxydecanoyl-[acyl-carrier protein] <=> trans-Dec-2-enoyl-[acp]. (3R)-3-Hydroxydecanoyl-[acyl-carrier protein] <=> trans-Dec-2-enoyl-[acp] + H2O (R04535, EC 4.2.1.59). Catalysed by 3-hydroxyacyl-[acyl-carrier-protein] dehydratase: EG359_13095; UDP-3-O-[3-hydroxymyristoyl] N-acetylglucosamine deacetylase / 3-hydroxyacyl-[acyl-carrier-protein] dehydratase: EG359_09310.
(16) trans-Dec-2-enoyl-[acp] <=> Decanoyl-[acp]. Decanoyl-[acp] + NAD+ <=> trans-Dec-2-enoyl-[acp] + NADH + H+ (R04961, EC 1.3.1.9). Catalysed by enoyl-[acyl-carrier protein] reductase I: EG359_01485; enoyl-[acyl-carrier protein] reductase II: EG359_20835. Alternatively: Decanoyl-[acp] + NADP+ <=> trans-Dec-2-enoyl-[acp] + NADPH + H+ (R04962, EC 1.3.1.10). Catalysed by enoyl-[acyl-carrier protein] reductase I: EG359_01485.
(17) Decanoyl-[acp] + Malonyl-[acyl-carrier protein] <=> 3-Oxododecanoyl-[acp]. Decanoyl-[acp] + Malonyl-[acyl-carrier protein] <=> 3-Oxododecanoyl-[acp] + CO2 + Acyl-carrier protein (R04963, EC 2.3.1.179, 2.3.1.41). Catalysed by 3-oxoacyl-[acyl-carrier-protein] synthase I: EG359_13135; 3-oxoacyl-[acyl-carrier-protein] synthase II: fabF, EG359_13065.
(18) 3-Oxododecanoyl-[acp] <=> (3R)-3-Hydroxydodecanoyl-[acyl-carrier protein]. (3R)-3-Hydroxydodecanoyl-[acyl-carrier protein] + NADP+ <=> 3-Oxododecanoyl-[acp] + NADPH + H+ (R04964, EC 1.1.1.100). Catalysed by 3-oxoacyl-[acyl-carrier protein] reductase: EG359_00665, EG359_06775, fabG.
(19) (3R)-3-Hydroxydodecanoyl-[acyl-carrier protein] <=> trans-Dodec-2-enoyl-[acp]. (3R)-3-Hydroxydodecanoyl-[acyl-carrier protein] <=> trans-Dodec-2-enoyl-[acp] + H2O (R04965, EC 4.2.1.59). Catalysed by 3-hydroxyacyl-[acyl-carrier-protein] dehydratase: EG359_13095; UDP-3-O-[3-hydroxymyristoyl] N-acetylglucosamine deacetylase / 3-hydroxyacyl-[acyl-carrier-protein] dehydratase: EG359_09310.
(20) trans-Dodec-2-enoyl-[acp] <=> Dodecanoyl-[acyl-carrier protein]. Dodecanoyl-[acyl-carrier protein] + NAD+ <=> trans-Dodec-2-enoyl-[acp] + NADH + H+ (R04724, EC 1.3.1.9). Catalysed by enoyl-[acyl-carrier protein] reductase I: EG359_01485; enoyl-[acyl-carrier protein] reductase II: EG359_20835. Alternatively: Dodecanoyl-[acyl-carrier protein] + NADP+ <=> trans-Dodec-2-enoyl-[acp] + NADPH + H+ (R04725, EC 1.3.1.10). Catalysed by enoyl-[acyl-carrier protein] reductase I: EG359_01485.
(21) Dodecanoyl-[acyl-carrier protein] + Malonyl-[acyl-carrier protein] <=> 3-Oxotetradecanoyl-[acp]. Dodecanoyl-[acyl-carrier protein] + Malonyl-[acyl-carrier protein] <=> 3-Oxotetradecanoyl-[acp] + CO2 + Acyl-carrier protein (R04726, EC 2.3.1.179, 2.3.1.41). Catalysed by 3-oxoacyl-[acyl-carrier-protein] synthase I: EG359_13135; 3-oxoacyl-[acyl-carrier-protein] synthase II: fabF, EG359_13065.
(22) 3-Oxotetradecanoyl-[acp] <=> (3R)-3-Hydroxytetradecanoyl-[acyl-carrier protein]. (3R)-3-Hydroxytetradecanoyl-[acyl-carrier protein] + NADP+ <=> 3-Oxotetradecanoyl-[acp] + NADPH + H+ (R04566, EC 1.1.1.100). Catalysed by 3-oxoacyl-[acyl-carrier protein] reductase: EG359_00665, EG359_06775, fabG.
(23) (3R)-3-Hydroxytetradecanoyl-[acyl-carrier protein] <=> trans-Tetradec-2-enoyl-[acp]. (3R)-3-Hydroxytetradecanoyl-[acyl-carrier protein] <=> trans-Tetradec-2-enoyl-[acp] + H2O (R04568, EC 4.2.1.59). Catalysed by 3-hydroxyacyl-[acyl-carrier-protein] dehydratase: EG359_13095; UDP-3-O-[3-hydroxymyristoyl] N-acetylglucosamine deacetylase / 3-hydroxyacyl-[acyl-carrier-protein] dehydratase: EG359_09310.
(24) trans-Tetradec-2-enoyl-[acp] <=> Tetradecanoyl-[acp]. Tetradecanoyl-[acp] + NAD+ <=> trans-Tetradec-2-enoyl-[acp] + NADH + H+ (R04966, EC 1.3.1.9). Catalysed by enoyl-[acyl-carrier protein] reductase I: EG359_01485; enoyl-[acyl-carrier protein] reductase II: EG359_20835. Alternatively: Tetradecanoyl-[acp] + NADP+ <=> trans-Tetradec-2-enoyl-[acp] + NADPH + H+ (R04967, EC 1.3.1.10). Catalysed by enoyl-[acyl-carrier protein] reductase I: EG359_01485.
(25) Tetradecanoyl-[acp] + Malonyl-[acyl-carrier protein] <=> 3-Oxohexadecanoyl-[acp]. Tetradecanoyl-[acp] + Malonyl-[acyl-carrier protein] <=> 3-Oxohexadecanoyl-[acp] + CO2 + Acyl-carrier protein (R04968, EC 2.3.1.179, 2.3.1.41). Catalysed by 3-oxoacyl-[acyl-carrier-protein] synthase I: EG359_13135; 3-oxoacyl-[acyl-carrier-protein] synthase II: fabF, EG359_13065.
(26) 3-Oxohexadecanoyl-[acp] <=> (3R)-3-Hydroxypalmitoyl-[acyl-carrier protein]. (3R)-3-Hydroxypalmitoyl-[acyl-carrier protein] + NADP+ <=> 3-Oxohexadecanoyl-[acp] + NADPH + H+ (R04543, EC 1.1.1.100). Catalysed by 3-oxoacyl-[acyl-carrier protein] reductase: EG359_00665, EG359_06775, fabG.
(27) (3R)-3-Hydroxypalmitoyl-[acyl-carrier protein] <=> trans-Hexadec-2-enoyl-[acp]. (3R)-3-Hydroxypalmitoyl-[acyl-carrier protein] <=> trans-Hexadec-2-enoyl-[acp] + H2O (R04544, EC 4.2.1.59). Catalysed by 3-hydroxyacyl-[acyl-carrier-protein] dehydratase: EG359_13095; UDP-3-O-[3-hydroxymyristoyl] N-acetylglucosamine deacetylase / 3-hydroxyacyl-[acyl-carrier-protein] dehydratase: EG359_09310.
(28) trans-Hexadec-2-enoyl-[acp] <=> Hexadecanoyl-[acp]. Hexadecanoyl-[acp] + NAD+ <=> trans-Hexadec-2-enoyl-[acp] + NADH + H+ (R04969, EC 1.3.1.9). Catalysed by enoyl-[acyl-carrier protein] reductase I: EG359_01485; enoyl-[acyl-carrier protein] reductase II: EG359_20835. Alternatively: Hexadecanoyl-[acp] + NADP+ <=> trans-Hexadec-2-enoyl-[acp] + NADPH + H+ (R04970, EC 1.3.1.10). Catalysed by enoyl-[acyl-carrier protein] reductase I: EG359_01485.

## Citrate cycle (TCA cycle, Krebs cycle) (module M00009, complete in this genome)
(1) Acetyl-CoA + Oxaloacetate <=> Citrate. Citrate + CoA <=> Acetyl-CoA + H2O + Oxaloacetate (R00351, EC 2.3.3.1). Catalysed by citrate synthase: EG359_16990.
(2) Citrate <=> Isocitrate. Citrate <=> cis-Aconitate + H2O (R01325, EC 4.2.1.3). Catalysed by aconitate hydratase: EG359_13345; aconitate hydratase 2 / 2-methylisocitrate dehydratase: EG359_13340. Then: Isocitrate <=> cis-Aconitate + H2O (R01900, EC 4.2.1.3). Catalysed by aconitate hydratase: EG359_13345; aconitate hydratase 2 / 2-methylisocitrate dehydratase: EG359_13340. Alternatively: Citrate <=> Isocitrate (R01324, EC 4.2.1.3). Catalysed by aconitate hydratase: EG359_13345; aconitate hydratase 2 / 2-methylisocitrate dehydratase: EG359_13340.
(3) Isocitrate <=> 2-Oxoglutarate. Isocitrate + NADP+ <=> Oxalosuccinate + NADPH + H+ (R01899, EC 1.1.1.42). Catalysed by isocitrate dehydrogenase: EG359_05290. Then: Oxalosuccinate <=> 2-Oxoglutarate + CO2 (R00268, EC 1.1.1.42). Catalysed by isocitrate dehydrogenase: EG359_05290. Alternatively: Isocitrate + NADP+ <=> 2-Oxoglutarate + CO2 + NADPH + H+ (R00267, EC 1.1.1.42). Catalysed by isocitrate dehydrogenase: EG359_05290.
(4) 2-Oxoglutarate + Enzyme N6-(lipoyl)lysine => [Dihydrolipoyllysine-residue succinyltransferase] S-succinyldihydrolipoyllysine. 2-Oxoglutarate + Thiamin diphosphate <=> 3-Carboxy-1-hydroxypropyl-ThPP + CO2 (R00621, EC 1.2.4.2). Catalysed by 2-oxoglutarate dehydrogenase E1 component: EG359_04215. Then: 3-Carboxy-1-hydroxypropyl-ThPP + Enzyme N6-(lipoyl)lysine <=> [Dihydrolipoyllysine-residue succinyltransferase] S-succinyldihydrolipoyllysine + Thiamin diphosphate (R03316, EC 1.2.4.2). Catalysed by 2-oxoglutarate dehydrogenase E1 component: EG359_04215. Alternatively: 2-Oxoglutarate + Enzyme N6-(lipoyl)lysine <=> [Dihydrolipoyllysine-residue succinyltransferase] S-succinyldihydrolipoyllysine + CO2 (R01700, EC 1.2.4.2). Catalysed by 2-oxoglutarate dehydrogenase E1 component: EG359_04215.
(5) [Dihydrolipoyllysine-residue succinyltransferase] S-succinyldihydrolipoyllysine => Succinyl-CoA + Enzyme N6-(dihydrolipoyl)lysine. Succinyl-CoA + Enzyme N6-(dihydrolipoyl)lysine <=> CoA + [Dihydrolipoyllysine-residue succinyltransferase] S-succinyldihydrolipoyllysine (R02570, EC 2.3.1.61). Catalysed by 2-oxoglutarate dehydrogenase E2 component (dihydrolipoamide succinyltransferase): EG359_04115, odhB (EG359_04210).
(6) Enzyme N6-(dihydrolipoyl)lysine <=> Enzyme N6-(lipoyl)lysine. Enzyme N6-(dihydrolipoyl)lysine + NAD+ <=> Enzyme N6-(lipoyl)lysine + NADH + H+ (R07618, EC 1.8.1.4). Catalysed by dihydrolipoyl dehydrogenase: lpdA (EG359_00200), lpdA (EG359_04475), lpdA (EG359_07225).
(7) Succinyl-CoA <=> Succinate. ATP + Succinate + CoA <=> ADP + Orthophosphate + Succinyl-CoA (R00405, EC 6.2.1.5). Catalysed by succinyl-CoA synthetase alpha subunit: sucD (EG359_09285); succinyl-CoA synthetase beta subunit: EG359_11015. Alternatively: Succinyl-CoA + Acetate <=> Acetyl-CoA + Succinate (R10343, EC 2.8.3.18). Catalysed by succinyl-CoA:acetate CoA-transferase: EG359_19665.
(8) Succinate <=> Fumarate. Quinone + Succinate <=> Hydroquinone + Fumarate (R02164, EC 1.3.5.1). Catalysed by succinate dehydrogenase flavoprotein subunit: EG359_08855, EG359_12210; succinate dehydrogenase iron-sulfur subunit: EG359_08860, EG359_12205; succinate dehydrogenase cytochrome b subunit: EG359_08850, EG359_12215.
(9) Fumarate <=> (S)-Malate. (S)-Malate <=> Fumarate + H2O (R01082, EC 4.2.1.2). Catalysed by fumarate hydratase, class I: EG359_13715; fumarate hydratase, class II: fumC (EG359_13720).
(10) (S)-Malate <=> Oxaloacetate. (S)-Malate + NAD+ <=> Oxaloacetate + NADH + H+ (R00342, EC 1.1.1.37). Catalysed by malate dehydrogenase: EG359_08820. Alternatively: (S)-Malate + Quinone <=> Oxaloacetate + Hydroquinone (R00361, EC 1.1.5.4). Catalysed by malate dehydrogenase (quinone): mqo (EG359_18940).

## Tetrahydrofolate biosynthesis, GTP => THF (module M00126, complete in this genome)
(1) GTP <=> Formamidopyrimidine nucleoside triphosphate. GTP + H2O <=> Formamidopyrimidine nucleoside triphosphate (R00428, EC 3.5.4.16). Catalysed by GTP cyclohydrolase IA: folE (EG359_17530).
(2) Formamidopyrimidine nucleoside triphosphate <=> 2,5-Diaminopyrimidine nucleoside triphosphate. Formamidopyrimidine nucleoside triphosphate + H2O <=> 2,5-Diaminopyrimidine nucleoside triphosphate + Formate (R05046, EC 3.5.4.16). Catalysed by GTP cyclohydrolase IA: folE.
(3) 2,5-Diaminopyrimidine nucleoside triphosphate <=> 2,5-Diamino-6-(5'-triphosphoryl-3',4'-trihydroxy-2'-oxopentyl)-amino-4-oxopyrimidine (R05048, EC 3.5.4.16). Catalysed by GTP cyclohydrolase IA: folE.
(4) 2,5-Diamino-6-(5'-triphosphoryl-3',4'-trihydroxy-2'-oxopentyl)-amino-4-oxopyrimidine <=> 7,8-Dihydroneopterin 3'-triphosphate. 7,8-Dihydroneopterin 3'-triphosphate + H2O <=> 2,5-Diamino-6-(5'-triphosphoryl-3',4'-trihydroxy-2'-oxopentyl)-amino-4-oxopyrimidine (R04639, EC 3.5.4.16). Catalysed by GTP cyclohydrolase IA: folE.
(5) 7,8-Dihydroneopterin 3'-triphosphate <=> Dihydroneopterin phosphate. Reaction R04638. No gene is listed for this step.
(6) Dihydroneopterin phosphate <=> 7,8-Dihydroneopterin. Reaction R04621. No gene is listed for this step.
* Alternative to steps 5-6: 7,8-Dihydroneopterin 3'-triphosphate <=> 7,8-Dihydroneopterin. 7,8-Dihydroneopterin 3'-triphosphate + 3 H2O <=> 7,8-Dihydroneopterin + 3 Orthophosphate (R04620, EC 3.1.3.1). Catalysed by alkaline phosphatase: EG359_03480, EG359_12790; alkaline phosphatase D: EG359_18620.
(7) 7,8-Dihydroneopterin <=> 6-(Hydroxymethyl)-7,8-dihydropterin. 7,8-Dihydroneopterin <=> Glycolaldehyde + 6-(Hydroxymethyl)-7,8-dihydropterin (R03504, EC 4.1.2.25). Catalysed by 7,8-dihydroneopterin aldolase/epimerase/oxygenase: folB (EG359_10850).
(8) 6-(Hydroxymethyl)-7,8-dihydropterin <=> 6-Hydroxymethyl-7,8-dihydropterin diphosphate. ATP + 6-(Hydroxymethyl)-7,8-dihydropterin <=> AMP + 6-Hydroxymethyl-7,8-dihydropterin diphosphate (R03503, EC 2.7.6.3). Catalysed by 2-amino-4-hydroxy-6-hydroxymethyldihydropteridine diphosphokinase: folK (EG359_10645).
(9) From the product of step 7: 6-(Hydroxymethyl)-7,8-dihydropterin <=> Dihydropteroate. 6-(Hydroxymethyl)-7,8-dihydropterin + 4-Aminobenzoate <=> Dihydropteroate + H2O (R03066, EC 2.5.1.15). Catalysed by dihydropteroate synthase: folP (EG359_21330).
(10) From the product of step 8: 6-Hydroxymethyl-7,8-dihydropterin diphosphate <=> Dihydropteroate. 6-Hydroxymethyl-7,8-dihydropterin diphosphate + 4-Aminobenzoate <=> Diphosphate + Dihydropteroate (R03067, EC 2.5.1.15). Catalysed by dihydropteroate synthase: folP.
(11) Dihydropteroate <=> Dihydrofolate. ATP + Dihydropteroate + L-Glutamate <=> ADP + Orthophosphate + Dihydrofolate (R02237, EC 6.3.2.12, 6.3.2.17). Catalysed by dihydrofolate synthase / folylpolyglutamate synthase: EG359_14905.
(12) Dihydrofolate <=> Tetrahydrofolate. Tetrahydrofolate + NAD+ <=> Dihydrofolate + NADH + H+ (R00936, EC 1.5.1.3). Catalysed by dihydrofolate reductase: EG359_18320. Alternatively: Tetrahydrofolate + NADP+ <=> Dihydrofolate + NADPH + H+ (R00939, EC 1.5.1.3). Catalysed by dihydrofolate reductase: EG359_18320.

## Valine/isoleucine biosynthesis, pyruvate => valine / 2-oxobutanoate => isoleucine (module M00019, complete in this genome)
(1) Pyruvate <=> (S)-2-Acetolactate. (S)-2-Acetolactate + CO2 <=> 2 Pyruvate (R00226, EC 2.2.1.6). Catalysed by acetolactate synthase I/II/III large subunit: ilvB (EG359_21345); acetolactate synthase I/III small subunit: EG359_21350.
(2) (S)-2-Acetolactate <=> 3-Hydroxy-3-methyl-2-oxobutanoic acid (R05071, EC 1.1.1.86). Catalysed by ketol-acid reductoisomerase: ilvC (EG359_21355).
(3) 3-Hydroxy-3-methyl-2-oxobutanoic acid => (R)-2,3-Dihydroxy-3-methylbutanoate. (R)-2,3-Dihydroxy-3-methylbutanoate + NADP+ <=> 3-Hydroxy-3-methyl-2-oxobutanoic acid + NADPH + H+ (R04440, EC 1.1.1.86). Catalysed by ketol-acid reductoisomerase: ilvC.
* Alternative to steps 2-3: (S)-2-Acetolactate => (R)-2,3-Dihydroxy-3-methylbutanoate. (R)-2,3-Dihydroxy-3-methylbutanoate + NADP+ <=> (S)-2-Acetolactate + NADPH + H+ (R04439, EC 1.1.1.86). Catalysed by ketol-acid reductoisomerase: ilvC.
(4) (R)-2,3-Dihydroxy-3-methylbutanoate <=> 3-Methyl-2-oxobutanoic acid. (R)-2,3-Dihydroxy-3-methylbutanoate <=> 3-Methyl-2-oxobutanoic acid + H2O (R04441, EC 4.2.1.9). Catalysed by dihydroxy-acid dehydratase: ilvD (EG359_21340).
(5) 3-Methyl-2-oxobutanoic acid <=> L-Valine. L-Valine + 2-Oxoglutarate <=> 3-Methyl-2-oxobutanoic acid + L-Glutamate (R01214, EC 2.6.1.42). Catalysed by branched-chain amino acid aminotransferase: EG359_01305, ilvE (EG359_21335).
(6) New starting compound: 2-Oxobutanoate <=> (S)-2-Aceto-2-hydroxybutanoate. Pyruvate + 2-Oxobutanoate <=> (S)-2-Aceto-2-hydroxybutanoate + CO2 (R08648, EC 2.2.1.6). Catalysed by acetolactate synthase I/II/III large subunit: ilvB; acetolactate synthase I/III small subunit: EG359_21350.
(7) (S)-2-Aceto-2-hydroxybutanoate <=> (R)-3-Hydroxy-3-methyl-2-oxopentanoate (R05069, EC 1.1.1.86). Catalysed by ketol-acid reductoisomerase: ilvC.
(8) (R)-3-Hydroxy-3-methyl-2-oxopentanoate => (R)-2,3-Dihydroxy-3-methylpentanoate. (R)-2,3-Dihydroxy-3-methylpentanoate + NADP+ <=> (R)-3-Hydroxy-3-methyl-2-oxopentanoate + NADPH + H+ (R05068, EC 1.1.1.86). Catalysed by ketol-acid reductoisomerase: ilvC.
(9) (R)-2,3-Dihydroxy-3-methylpentanoate <=> (S)-3-Methyl-2-oxopentanoic acid. (R)-2,3-Dihydroxy-3-methylpentanoate <=> (S)-3-Methyl-2-oxopentanoic acid + H2O (R05070, EC 4.2.1.9). Catalysed by dihydroxy-acid dehydratase: ilvD.
(10) (S)-3-Methyl-2-oxopentanoic acid <=> L-Isoleucine. L-Isoleucine + 2-Oxoglutarate <=> (S)-3-Methyl-2-oxopentanoic acid + L-Glutamate (R02199, EC 2.6.1.42). Catalysed by branched-chain amino acid aminotransferase: EG359_01305, ilvE.

## De novo purine biosynthesis, PRPP + glutamine => IMP (module M00048, complete in this genome)
(1) 5-Phospho-alpha-D-ribose 1-diphosphate + L-Glutamine <=> 5-Phosphoribosylamine. 5-Phosphoribosylamine + Diphosphate + L-Glutamate <=> L-Glutamine + 5-Phospho-alpha-D-ribose 1-diphosphate + H2O (R01072, EC 2.4.2.14). Catalysed by amidophosphoribosyltransferase: EG359_02870.
(2) 5-Phosphoribosylamine <=> 5'-Phosphoribosylglycinamide. ATP + 5-Phosphoribosylamine + Glycine <=> ADP + Orthophosphate + 5'-Phosphoribosylglycinamide (R04144, EC 6.3.4.13). Catalysed by phosphoribosylamine---glycine ligase: purD (EG359_00140).
(3) 5'-Phosphoribosylglycinamide <=> 5'-Phosphoribosyl-N-formylglycinamide. 10-Formyltetrahydrofolate + 5'-Phosphoribosylglycinamide <=> Tetrahydrofolate + 5'-Phosphoribosyl-N-formylglycinamide (R04325, EC 2.1.2.2). Catalysed by phosphoribosylglycinamide formyltransferase 1: purN (EG359_00130).
(4) 5'-Phosphoribosyl-N-formylglycinamide <=> 2-(Formamido)-N1-(5'-phosphoribosyl)acetamidine. ATP + 5'-Phosphoribosyl-N-formylglycinamide + L-Glutamine + H2O <=> ADP + Orthophosphate + 2-(Formamido)-N1-(5'-phosphoribosyl)acetamidine + L-Glutamate (R04463, EC 6.3.5.3). Catalysed by phosphoribosylformylglycinamidine synthase: EG359_05490.
(5) 2-(Formamido)-N1-(5'-phosphoribosyl)acetamidine <=> Aminoimidazole ribotide. ATP + 2-(Formamido)-N1-(5'-phosphoribosyl)acetamidine <=> ADP + Orthophosphate + Aminoimidazole ribotide (R04208, EC 6.3.3.1). Catalysed by phosphoribosylformylglycinamidine cyclo-ligase: EG359_00125.
(6) Aminoimidazole ribotide <=> 5-Carboxyamino-1-(5-phospho-D-ribosyl)imidazole. ATP + Aminoimidazole ribotide + HCO3- <=> ADP + Orthophosphate + 5-Carboxyamino-1-(5-phospho-D-ribosyl)imidazole (R07404, EC 6.3.4.18). Catalysed by 5-(carboxyamino)imidazole ribonucleotide synthase: EG359_08065.
(7) 5-Carboxyamino-1-(5-phospho-D-ribosyl)imidazole <=> 1-(5-Phospho-D-ribosyl)-5-amino-4-imidazolecarboxylate (R07405, EC 5.4.99.18). Catalysed by 5-(carboxyamino)imidazole ribonucleotide mutase: purE (EG359_08040).
(8) 1-(5-Phospho-D-ribosyl)-5-amino-4-imidazolecarboxylate <=> 1-(5'-Phosphoribosyl)-5-amino-4-(N-succinocarboxamide)-imidazole. ATP + 1-(5-Phospho-D-ribosyl)-5-amino-4-imidazolecarboxylate + L-Aspartate <=> ADP + Orthophosphate + 1-(5'-Phosphoribosyl)-5-amino-4-(N-succinocarboxamide)-imidazole (R04591, EC 6.3.2.6). Catalysed by phosphoribosylaminoimidazole-succinocarboxamide synthase: EG359_02865.
(9) 1-(5'-Phosphoribosyl)-5-amino-4-(N-succinocarboxamide)-imidazole <=> 1-(5'-Phosphoribosyl)-5-amino-4-imidazolecarboxamide. 1-(5'-Phosphoribosyl)-5-amino-4-(N-succinocarboxamide)-imidazole <=> Fumarate + 1-(5'-Phosphoribosyl)-5-amino-4-imidazolecarboxamide (R04559, EC 4.3.2.2). Catalysed by adenylosuccinate lyase: EG359_05505.
(10) 1-(5'-Phosphoribosyl)-5-amino-4-imidazolecarboxamide <=> 1-(5'-Phosphoribosyl)-5-formamido-4-imidazolecarboxamide. 10-Formyltetrahydrofolate + 1-(5'-Phosphoribosyl)-5-amino-4-imidazolecarboxamide <=> Tetrahydrofolate + 1-(5'-Phosphoribosyl)-5-formamido-4-imidazolecarboxamide (R04560, EC 2.1.2.3). Catalysed by phosphoribosylaminoimidazolecarboxamide formyltransferase / IMP cyclohydrolase: purH (EG359_00135).
(11) 1-(5'-Phosphoribosyl)-5-formamido-4-imidazolecarboxamide <=> IMP. IMP + H2O <=> 1-(5'-Phosphoribosyl)-5-formamido-4-imidazolecarboxamide (R01127, EC 3.5.4.10). Catalysed by phosphoribosylaminoimidazolecarboxamide formyltransferase / IMP cyclohydrolase: purH.

## Histidine biosynthesis, PRPP => histidine (module M00026, complete in this genome)
(1) 5-Phospho-alpha-D-ribose 1-diphosphate <=> 1-(5-Phospho-D-ribosyl)-ATP. 1-(5-Phospho-D-ribosyl)-ATP + Diphosphate <=> ATP + 5-Phospho-alpha-D-ribose 1-diphosphate (R01071, EC 2.4.2.17). Catalysed by ATP phosphoribosyltransferase: EG359_02555.
(2) 1-(5-Phospho-D-ribosyl)-ATP <=> Phosphoribosyl-AMP. 1-(5-Phospho-D-ribosyl)-ATP + H2O <=> Phosphoribosyl-AMP + Diphosphate (R04035, EC 3.6.1.31). Catalysed by phosphoribosyl-AMP cyclohydrolase / phosphoribosyl-ATP pyrophosphohydrolase: EG359_02590.
(3) Phosphoribosyl-AMP <=> 5-(5-Phospho-D-ribosylaminoformimino)-1-(5-phosphoribosyl)-imidazole-4-carboxamide. Phosphoribosyl-AMP + H2O <=> 5-(5-Phospho-D-ribosylaminoformimino)-1-(5-phosphoribosyl)-imidazole-4-carboxamide (R04037, EC 3.5.4.19). Catalysed by phosphoribosyl-AMP cyclohydrolase / phosphoribosyl-ATP pyrophosphohydrolase: EG359_02590.
(4) 5-(5-Phospho-D-ribosylaminoformimino)-1-(5-phosphoribosyl)-imidazole-4-carboxamide <=> N-(5'-Phospho-D-1'-ribulosylformimino)-5-amino-1-(5''-phospho-D-ribosyl)-4-imidazolecarboxamide (R04640, EC 5.3.1.16). Catalysed by phosphoribosylformimino-5-aminoimidazole carboxamide ribotide isomerase: hisA (EG359_02580).
(5) N-(5'-Phospho-D-1'-ribulosylformimino)-5-amino-1-(5''-phospho-D-ribosyl)-4-imidazolecarboxamide <=> D-erythro-1-(Imidazol-4-yl)glycerol 3-phosphate. N-(5'-Phospho-D-1'-ribulosylformimino)-5-amino-1-(5''-phospho-D-ribosyl)-4-imidazolecarboxamide + L-Glutamine <=> D-erythro-1-(Imidazol-4-yl)glycerol 3-phosphate + 1-(5'-Phosphoribosyl)-5-amino-4-imidazolecarboxamide + L-Glutamate (R04558, EC 4.3.2.10). Catalysed by imidazole glycerol-phosphate synthase subunit HisF: hisF (EG359_02585); imidazole glycerol-phosphate synthase subunit HisH: hisH (EG359_02575).
(6) D-erythro-1-(Imidazol-4-yl)glycerol 3-phosphate <=> 3-(Imidazol-4-yl)-2-oxopropyl phosphate. D-erythro-1-(Imidazol-4-yl)glycerol 3-phosphate <=> 3-(Imidazol-4-yl)-2-oxopropyl phosphate + H2O (R03457, EC 4.2.1.19). Catalysed by imidazoleglycerol-phosphate dehydratase / histidinol-phosphatase: hisB (EG359_02570).
(7) 3-(Imidazol-4-yl)-2-oxopropyl phosphate <=> L-Histidinol phosphate. L-Histidinol phosphate + 2-Oxoglutarate <=> 3-(Imidazol-4-yl)-2-oxopropyl phosphate + L-Glutamate (R03243, EC 2.6.1.9). Catalysed by histidinol-phosphate aminotransferase: hisC (EG359_02565).
(8) L-Histidinol phosphate <=> L-Histidinol. L-Histidinol phosphate + H2O <=> L-Histidinol + Orthophosphate (R03013, EC 3.1.3.15). Catalysed by imidazoleglycerol-phosphate dehydratase / histidinol-phosphatase: hisB.
(9) L-Histidinol <=> L-Histidinal. L-Histidinol + NAD+ <=> L-Histidinal + NADH + H+ (R03012, EC 1.1.1.23). Catalysed by histidinol dehydrogenase: hisD (EG359_02560).
(10) L-Histidinal <=> L-Histidine. L-Histidinal + H2O + NAD+ <=> L-Histidine + NADH + H+ (R01163, EC 1.1.1.23). Catalysed by histidinol dehydrogenase: hisD.

## Glycolysis (Embden-Meyerhof pathway), glucose => pyruvate (module M00001, complete in this genome)
(1) alpha-D-Glucose <=> alpha-D-Glucose 6-phosphate. ATP + alpha-D-Glucose <=> ADP + alpha-D-Glucose 6-phosphate (R01786, EC 2.7.1.2). Catalysed by glucokinase: EG359_21130; glucokinase: EG359_14140.
(2) alpha-D-Glucose 6-phosphate <=> D-Fructose 6-phosphate (R13199, EC 5.3.1.9). Catalysed by glucose-6-phosphate isomerase: EG359_13575.
(3) D-Fructose 6-phosphate <=> D-Fructose 1,6-bisphosphate. ATP + D-Fructose 6-phosphate <=> ADP + D-Fructose 1,6-bisphosphate (R00756, EC 2.7.1.11). Catalysed by 6-phosphofructokinase 1: pfkA (EG359_11080); 6-phosphofructokinase 2: EG359_06580.
(4) D-Fructose 1,6-bisphosphate <=> Glycerone phosphate + D-Glyceraldehyde 3-phosphate (R01068, EC 4.1.2.13). Catalysed by fructose-bisphosphate aldolase, class II: fbaA (EG359_15005).
(5) Glycerone phosphate <=> D-Glyceraldehyde 3-phosphate. D-Glyceraldehyde 3-phosphate <=> Glycerone phosphate (R01015, EC 5.3.1.1). Catalysed by triosephosphate isomerase (TIM): EG359_21300.
(6) D-Glyceraldehyde 3-phosphate <=> 3-Phospho-D-glyceroyl phosphate. D-Glyceraldehyde 3-phosphate + Orthophosphate + NAD+ <=> 3-Phospho-D-glyceroyl phosphate + NADH + H+ (R01061, EC 1.2.1.12). Catalysed by glyceraldehyde 3-phosphate dehydrogenase (phosphorylating): gap (EG359_11085).
(7) 3-Phospho-D-glyceroyl phosphate <=> 3-Phospho-D-glycerate. ATP + 3-Phospho-D-glycerate <=> ADP + 3-Phospho-D-glyceroyl phosphate (R01512, EC 2.7.2.3). Catalysed by phosphoglycerate kinase: pgk (EG359_14680).
(8) 3-Phospho-D-glycerate <=> 2-Phospho-D-glycerate. 2-Phospho-D-glycerate <=> 3-Phospho-D-glycerate (R01518, EC 5.4.2.11, 5.4.2.12). Catalysed by 2,3-bisphosphoglycerate-dependent phosphoglycerate mutase: EG359_03010; 2,3-bisphosphoglycerate-independent phosphoglycerate mutase: EG359_01555.
(9) 2-Phospho-D-glycerate <=> Phosphoenolpyruvate. 2-Phospho-D-glycerate <=> Phosphoenolpyruvate + H2O (R00658, EC 4.2.1.11). Catalysed by enolase 1/2/3: EG359_16985.
(10) Phosphoenolpyruvate <=> Pyruvate. ATP + Pyruvate <=> ADP + Phosphoenolpyruvate (R00200, EC 2.7.1.40). Catalysed by pyruvate kinase: pyk (EG359_12130).

## Deoxyribonucleotide biosynthesis, ADP/GDP/CDP/UDP => dATP/dGTP/dCTP/dUTP (module M00053, complete in this genome)
(1) ADP <=> dADP. dADP + Thioredoxin disulfide + H2O <=> Thioredoxin + ADP (R02017, EC 1.17.4.1). Catalysed by ribonucleoside-diphosphate reductase alpha chain: EG359_06525, EG359_09580; ribonucleoside-diphosphate reductase beta chain: EG359_09570.
(2) dADP <=> dATP. ATP + dADP <=> ADP + dATP (R01137, EC 2.7.4.6). Catalysed by nucleoside-diphosphate kinase: EG359_01260.
(3) New starting compound: GDP <=> dGDP. dGDP + Thioredoxin disulfide + H2O <=> GDP + Thioredoxin (R02019, EC 1.17.4.1). Catalysed by ribonucleoside-diphosphate reductase alpha chain: EG359_06525, EG359_09580; ribonucleoside-diphosphate reductase beta chain: EG359_09570.
(4) dGDP <=> dGTP. ATP + dGDP <=> ADP + dGTP (R01857, EC 2.7.4.6). Catalysed by nucleoside-diphosphate kinase: EG359_01260.
(5) New starting compound: CDP <=> dCDP. dCDP + Thioredoxin disulfide + H2O <=> Thioredoxin + CDP (R02024, EC 1.17.4.1). Catalysed by ribonucleoside-diphosphate reductase alpha chain: EG359_06525, EG359_09580; ribonucleoside-diphosphate reductase beta chain: EG359_09570.
(6) dCDP <=> dCTP. ATP + dCDP <=> ADP + dCTP (R02326, EC 2.7.4.6). Catalysed by nucleoside-diphosphate kinase: EG359_01260.
(7) New starting compound: UDP <=> dUDP. dUDP + Thioredoxin disulfide + H2O <=> Thioredoxin + UDP (R02018, EC 1.17.4.1). Catalysed by ribonucleoside-diphosphate reductase alpha chain: EG359_06525, EG359_09580; ribonucleoside-diphosphate reductase beta chain: EG359_09570.
(8) dUDP <=> dUTP. ATP + dUDP <=> ADP + dUTP (R02331, EC 2.7.4.6). Catalysed by nucleoside-diphosphate kinase: EG359_01260.

## Gluconeogenesis, oxaloacetate => fructose-6P (module M00003, complete in this genome)
(1) Oxaloacetate <=> Phosphoenolpyruvate. ATP + Oxaloacetate <=> ADP + Phosphoenolpyruvate + CO2 (R00341, EC 4.1.1.49). Catalysed by phosphoenolpyruvate carboxykinase (ATP): pckA (EG359_16430).
(2) Phosphoenolpyruvate <=> 2-Phospho-D-glycerate. Reaction R00658 (EG359_16985), as in step 9 of module M00001.
(3) 2-Phospho-D-glycerate <=> 3-Phospho-D-glycerate. Reaction R01518 (EG359_03010, EG359_01555), as in step 8 of module M00001.
(4) 3-Phospho-D-glycerate <=> 3-Phospho-D-glyceroyl phosphate. Reaction R01512 (pgk), as in step 7 of module M00001.
(5) 3-Phospho-D-glyceroyl phosphate <=> D-Glyceraldehyde 3-phosphate. Reaction R01061 (gap), as in step 6 of module M00001.
(6) D-Glyceraldehyde 3-phosphate <=> Glycerone phosphate. Reaction R01015 (EG359_21300), as in step 5 of module M00001.
(7) Glycerone phosphate + D-Glyceraldehyde 3-phosphate <=> D-Fructose 1,6-bisphosphate. Reaction R01068 (fbaA), as in step 4 of module M00001.
(8) D-Fructose 1,6-bisphosphate <=> D-Fructose 6-phosphate. D-Fructose 1,6-bisphosphate + H2O <=> D-Fructose 6-phosphate + Orthophosphate (R00762, EC 3.1.3.11). Catalysed by fructose-1,6-bisphosphatase I: EG359_08360.

## Siroheme biosynthesis, glutamyl-tRNA => siroheme (module M00846, complete in this genome)
(1) L-Glutamyl-tRNA(Glu) <=> (S)-4-Amino-5-oxopentanoate. L-Glutamyl-tRNA(Glu) + NADPH + H+ <=> (S)-4-Amino-5-oxopentanoate + tRNA(Glu) + NADP+ (R04109, EC 1.2.1.70). Catalysed by glutamyl-tRNA reductase: hemA (EG359_15550).
